# Exopolysaccharide biosynthesis - Sulfurospirillum diekertiae ACSTCE
KEGG pathway sult00543
Organism: Sulfurospirillum diekertiae ACSTCE (Prokaryotes > Bacteria > Campylobacterota > Sulfurospirillum)
Genes are placed on KEGG's reference pathway by orthology. The organism may not use every step.
Only part of this genome's gene assignments is listed here.
Class: Metabolism > Glycan biosynthesis and metabolism

Genes
cysE (FA592_00655): serine O-acetyltransferase [K00640; EC 2.3.1.30]
